Vitamin B6 metabolism in Clostridium sporogenes ATCC 15579
Subsystem of AGORA 1.03 Clostridium sporogenes ATCC 15579, a genome-scale metabolic model of Clostridium sporogenes ATCC 15579. It holds 8 reactions and 8 genes.

1. Erythrose 4-phosphate dehydrogenase, EC 1.2.1.72
   D-Erythrose 4-phosphate + Water + Nicotinamide adenine dinucleotide ⇌ 4-Phospho-D-erythronate + 2 proton + Nicotinamide adenine dinucleotide - reduced  (cytosol)
   Genes: 6666666.58973.peg.692 or 6666666.58973.peg.1756

2. Pyridoxine biosynthesis glutamine amidotransferase
   Glyceraldehyde 3-phosphate + L-glutamine + D-ribulose 5-phosphate(2-) → L-glutamate(1-) + 3 Water + proton + hydrogenphosphate + Pyridoxal 5-phosphate  (cytosol)
   Genes: 6666666.58973.peg.2134 or 6666666.58973.peg.2135

3. O-Phospho-4-hydroxy-L-threonine:2-oxoglutarate aminotransferase, EC 2.6.1.52
   L-glutamate(1-) + 2-Oxo-3-hydroxy-4-phosphobutanoate ⇌ 2-Oxoglutarate + O-Phospho-4-hydroxy-L-threonine  (cytosol)
   Genes: 6666666.58973.peg.1373

4. 4-Hydroxy-L-threonine synthase, EC 4.2.3, 4.2.3.1
   Water + O-Phospho-4-hydroxy-L-threonine → 4-Hydroxy-L-threonine + hydrogenphosphate  (cytosol)
   Genes: 6666666.58973.peg.3210

5. NAD-dependent threonine 4-phosphate dehydrogenase
   Nicotinamide adenine dinucleotide + O-Phospho-4-hydroxy-L-threonine ⇌ 2-Amino-3-oxo-4-phosphonooxybutyrate + proton + Nicotinamide adenine dinucleotide - reduced  (cytosol)
   Genes: 6666666.58973.peg.2671

6. Pyridoxamine Kinase, EC 2.7.1.35
   ATP + Pyridoxamine → ADP + proton + Pyridoxamine 5-phosphate  (cytosol)
   Genes: 6666666.58973.peg.3480

7. Pyridoxal Kinase, EC 2.7.1.35
   ATP + Pyridoxal → ADP + proton + Pyridoxal 5-phosphate  (cytosol)
   Genes: 6666666.58973.peg.3480

8. Pyridoxine Kinase, EC 2.7.1.35
   ATP + Pyridoxine → ADP + proton + Pyridoxine 5-phosphate  (cytosol)
   Genes: 6666666.58973.peg.3480